One carbon pool by folate in Listeria monocytogenes serotype 1/2a (strain 08-5923)
Subsystem of Path2Models BMID000000141212, a genome-scale metabolic model of Listeria monocytogenes serotype 1/2a (strain 08-5923). It holds 27 reactions and 20 genes.
The model assigns no subsystems; reactions are grouped by the KEGG pathway of their KEGG reaction, so a group may be only a fragment of its pathway. Arrows are two-way because the pipeline did not curate directions.

- (6R)-5,10-methylenetetrahydrofolate + dUMP <-> dTMP + dihydrofolate(2-) in the intracellular. 5,10-Methylenetetrahydrofolate:dUMP C-methyltransferase (EC 2.1.1.45), encoded by LM5923_2027 or MetaCyc_GH7Z_2063_MONOMER. KEGG R02101.
- H(+) + NADH(2-) + dihydrofolate(2-) <-> (6S)-5,6,7,8-tetrahydrofolate + NAD(+) in the intracellular. 5,6,7,8-tetrahydrofolate:NAD+ oxidoreductase (EC 1.5.1.3), encoded by LM5923_2026. KEGG R00936.
- H(+) + NADH(2-) + folate <-> dihydrofolate(2-) + NAD(+) in the intracellular. dihydrofolate:NAD+ oxidoreductase (EC 1.5.1.3), encoded by LM5923_2026. KEGG R02235.
- H(+) + dihydrofolate(2-) + NADPH <-> NADP(+) + (6S)-5,6,7,8-tetrahydrofolate in the intracellular. 5,6,7,8-tetrahydrofolate:NADP+ oxidoreductase (EC 1.5.1.3), encoded by LM5923_2026 or MetaCyc_GH7Z_2063_MONOMER. KEGG R00939.
- H(+) + NADPH + folate <-> dihydrofolate(2-) + NADP(+) in the intracellular. dihydrofolate:NADP+ oxidoreductase (EC 1.5.1.3), encoded by LM5923_2026. KEGG R02236.
- (6R)-5,10-methylenetetrahydrofolate + NADP(+) <-> (6R)-5,10-methenyltetrahydrofolate + NADPH in the intracellular. 5,10-methylenetetrahydrofolate:NADP+ oxidoreductase (EC 1.5.1.5), encoded by LM5923_1452 or MetaCyc_GH7Z_1460_MONOMER. KEGG R01220.
- H2O + N(1)-(5-phospho-D-ribosyl)glycinamide(1-) + (6R)-5,10-methenyltetrahydrofolate <-> 2 H(+) + N(2)-formyl-N(1)-(5-phospho-D-ribosyl)glycinamide(2-) + (6S)-5,6,7,8-tetrahydrofolate in the intracellular. R04326 (EC 2.1.2.2), encoded by LM5923_1917. KEGG R04326.
- H(+) + N(2)-formyl-N(1)-(5-phospho-D-ribosyl)glycinamide(2-) + (6S)-5,6,7,8-tetrahydrofolate <-> 10-formyltetrahydrofolate(2-) + N(1)-(5-phospho-D-ribosyl)glycinamide(1-) in the intracellular. 10-Formyltetrahydrofolate:5'-phosphoribosylglycinamide formyltransferase (EC 2.1.2.2), encoded by LM5923_1917 or LM5923_1916 or LM5923_2029 or MetaCyc_GH7Z_1948_MONOMER. KEGG R04325.
- 10-formyltetrahydrofolate(2-) + 5-amino-1-(5-phospho-D-ribosyl)imidazole-4-carboxamide(2-) <-> 5-formamido-1-(5-phospho-D-ribosyl)imidazole-4-carboxamide(2-) + (6S)-5,6,7,8-tetrahydrofolate in the intracellular. 10-Formyltetrahydrofolate:5'-phosphoribosyl-5-amino-4-imidazolecarboxamide formyltransferase (EC 2.1.2.3), encoded by LM5923_1916 or LM5923_1917 or LM5923_2029 or MetaCyc_GH7Z_1949_MONOMER. KEGG R04560.
- (6R)-5,10-methylenetetrahydrofolate + H2O + glycine <-> L-serine + (6S)-5,6,7,8-tetrahydrofolate in the intracellular. 5,10-Methylenetetrahydrofolate:glycine hydroxymethyltransferase (EC 2.1.2.1), encoded by LM5923_2683 or LM5923_1440 or MetaCyc_GH7Z_2745_MONOMER. KEGG R00945.
- NH4(+) + dihydrolipoylprotein + (6R)-5,10-methylenetetrahydrofolate <-> (6S)-5,6,7,8-tetrahydrofolate + S(8)-aminomethyldihydrolipoylprotein in the intracellular. S-aminomethyldihydrolipoylprotein:(6S)-tetrahydrofolate aminomethyltransferase (ammonia-forming) (EC 2.1.2.10), encoded by LM5923_1440 or LM5923_2683. KEGG R04125.
- (6S)-5,6,7,8-tetrahydrofolate + N-formylmethionyl-tRNA(fMet) <-> 10-formyltetrahydrofolate(2-) + Met-tRNA(Met) in the intracellular. 10-Formyltetrahydrofolate:L-methionyl-tRNA N-formyltransferase (EC 2.1.2.9), encoded by LM5923_1976. KEGG R03940.
- H2O + (6R)-5,10-methenyltetrahydrofolate <-> H(+) + 10-formyltetrahydrofolate(2-) in the intracellular. 5,10-Methenyltetrahydrofolate 5-hydrolase (decyclizing) (EC 3.5.4.9, 6.3.4.3), encoded by LM5923_1452 or MetaCyc_GH7Z_2065_MONOMER or MetaCyc_GH7Z_1460_MONOMER. KEGG R01655.
- ATP + formate + (6S)-5,6,7,8-tetrahydrofolate <-> 10-formyltetrahydrofolate(2-) + ADP + phosphate in the intracellular. Formate:tetrahydrofolate ligase (ADP-forming) (EC 3.5.4.9, 6.3.4.3), encoded by LM5923_2029 or LM5923_1916 or LM5923_1917 or MetaCyc_GH7Z_2065_MONOMER. KEGG R00943.
- H2O + 10-formyltetrahydrofolate(2-) <-> H(+) + formate + (6S)-5,6,7,8-tetrahydrofolate in the intracellular. 10-Formyltetrahydrofolate amidohydrolase (EC 3.5.1.10), no gene assigned. KEGG R00944.
- 2 H(+) + 2 NADH(2-) + folate <-> (6S)-5,6,7,8-tetrahydrofolate + 2 NAD(+) in the intracellular. 5,6,7,8-tetrahydrofolate:NAD+ oxidoreductase (EC 1.5.1.3), encoded by LM5923_2026. KEGG R00937.
- (6R)-5,10-methylenetetrahydrofolate + NAD(+) <-> NADH(2-) + (6R)-5,10-methenyltetrahydrofolate in the intracellular. 5,10-methylenetetrahydrofolate:NAD+ oxidoreductase (EC 1.5.1.15, 1.5.1.5), encoded by LM5923_1452 or MetaCyc_GH7Z_1460_MONOMER. KEGG R01218.
- H(+) + ATP + 5-Formyltetrahydrofolate <-> H(+) + (6R)-5,10-methenyltetrahydrofolate + ADP + phosphate in the intracellular. 5-Formyltetrahydrofolate cyclo-ligase (ADP-forming) (EC 6.3.3.2), encoded by LM5923_1428. KEGG R02301.
- H2O + (6R)-5,10-methenyltetrahydrofolate <-> H(+) + 5-Formyltetrahydrofolate in the intracellular. S-Aminomethyldihydrolipoylprotein:(6S)-tetrahydrofolate aminomethyltransferase (ammonia-forming) (EC 2.1.2.10), encoded by LM5923_1440. KEGG R02300.
- 2 H(+) + 5-formimidoyltetrahydrofolate(2-) <-> NH4(+) + (6R)-5,10-methenyltetrahydrofolate in the intracellular. 5-Formiminotetrahydrofolate ammonia-lyase (cyclizing) (EC 4.3.1.4), no gene assigned. KEGG R02302.
- H(+) + NADH(2-) + (6R)-5,10-methylenetetrahydrofolate <-> 5-methyltetrahydrofolate(2-) + NAD(+) in the intracellular. 5-methyltetrahydrofolate:NAD+ oxidoreductase (EC 1.5.1.20), encoded by MetaCyc_GH7Z_1785_MONOMER. KEGG R07168.
- L-methionine zwitterion + (6S)-5,6,7,8-tetrahydrofolate <-> homocysteine zwitterion + 5-methyltetrahydrofolate(2-) in the intracellular. 5-Methyltetrahydrofolate:L-homocysteine S-methyltransferase (EC 2.1.1.13, 2.1.1.14), encoded by LM5923_1777 or LM5923_1780. KEGG R00946.
- H(+) + 5-methyltetrahydrofolate(2-) + dimethyl sulfide <-> trimethylsulfonium + (6S)-5,6,7,8-tetrahydrofolate in the intracellular. Trimethylsulfonium:tetrahydrofolate N-methyltransferase (EC 2.1.1.19), no gene assigned. KEGG R02573.
- 2 H(+) + 2 NADPH + folate <-> 2 NADP(+) + (6S)-5,6,7,8-tetrahydrofolate in the intracellular. 5,6,7,8-tetrahydrofolate:NADP+ oxidoreductase (EC 1.5.1.3), encoded by LM5923_2026. KEGG R00940.
- D-alanine zwitterion + (6R)-5,10-methylenetetrahydrofolate + H2O <-> 2-methylserine zwitterion + (6S)-5,6,7,8-tetrahydrofolate in the intracellular. 5,10-Methylenetetrahydrofolate:D-alanine 2-hydroxymethyltransferase (EC 2.1.2.7), encoded by LM5923_1440 or LM5923_2683. KEGG R01225.
- glycine + 5-formimidoyltetrahydrofolate(2-) <-> N-formimidoylglycine zwitterion + (6S)-5,6,7,8-tetrahydrofolate in the intracellular. 5-Formiminotetrahydrofolate:glycine N-formiminotransferase (EC 2.1.2.4), encoded by MetaCyc_GH7Z_1124_MONOMER. KEGG R02729.
- 2 H(+) + 2 reduced ferredoxin + (6R)-5,10-methylenetetrahydrofolate <-> 2 oxidized ferredoxin + 5-methyltetrahydrofolate(2-) in the intracellular. 5-methyltetrahydrofolate:ferredoxin oxidoreductase (EC 1.5.7.1), encoded by MetaCyc_GH7Z_1785_MONOMER. KEGG R01217.